Transport, extracellular in Oribacterium sinus F0268
Subsystem of AGORA 1.03 Oribacterium sinus F0268, a genome-scale metabolic model of Oribacterium sinus F0268. It holds 149 reactions and 83 genes.

1. 1,2 diacylglycerol transport (extracellular to cytoplasm, n-C18:0) (12DGR180ti)
   1,2-Diacyl-sn-glycerol (dioctadecanoyl, n-C18:0) [extracellular space] -> 1,2-Diacyl-sn-glycerol (dioctadecanoyl, n-C18:0) [cytosol]

2. 2-Demethylmenaquinone 8 uptake via ABC transporter (2DMMQ8abc)
   2-Demethylmenaquinone 8 [extracellular space] + ATP [cytosol] + H2O [cytosol] -> 2-Demethylmenaquinone 8 [cytosol] + ADP [cytosol] + H+ [cytosol] + phosphate [cytosol]

3. 2-Oxobutanoate transport via proton symport, reversible (2OBUTt2r)
   2-Oxobutanoate [extracellular space] + H+ [extracellular space] <-> 2-Oxobutanoate [cytosol] + H+ [cytosol]

4. Acetaldehyde Reversible Transport (ACALDt)
   acetaldehyde [extracellular space] <-> acetaldehyde [cytosol]

5. N-Acetyl-D-glucosamine transport via PEP:Pyr PTS (ACGApts)
   N-acetyl-D-glucosamine [extracellular space] + Phosphoenolpyruvate [cytosol] -> N-acetyl-D-glucosamine 6-phosphate(2-) [cytosol] + pyruvate [cytosol]
   Genes: unknown genes and g.2530.peg.1422

6. Acetate Reversible Transport via Proton Symport (ACt2r)
   acetate [extracellular space] + H+ [extracellular space] <-> acetate [cytosol] + H+ [cytosol]

7. adenine transport in via proton symport, reversible (ADEt2r)
   Adenine [extracellular space] + H+ [extracellular space] <-> Adenine [cytosol] + H+ [cytosol]

8. L-alanyl-L-aspartate transport via ABC system (ALAASPabc)
   L-alanyl-L-aspartate [extracellular space] + ATP [cytosol] + H2O [cytosol] -> ADP [cytosol] + L-alanyl-L-aspartate [cytosol] + H+ [cytosol] + phosphate [cytosol]
   Genes: (g.2530.peg.2068 or g.2530.peg.1097 or g.2530.peg.506) or (g.2530.peg.910 or g.2530.peg.1069) or (g.2530.peg.2208 or g.2530.peg.899 or g.2530.peg.1750) or (g.2530.peg.1472 or g.2530.peg.1375 or g.2530.peg.169 or g.2530.peg.2082)

9. L-alanyl-L-glutamine transport via ABC system (ALAGLNabc)
   L-alanyl-L-glutamine [extracellular space] + ATP [cytosol] + H2O [cytosol] -> ADP [cytosol] + L-alanyl-L-glutamine [cytosol] + H+ [cytosol] + phosphate [cytosol]
   Genes: (g.2530.peg.1097 or g.2530.peg.2068 or g.2530.peg.506) or (g.2530.peg.1069 or g.2530.peg.910) or (g.2530.peg.2208 or g.2530.peg.899 or g.2530.peg.1750) or (g.2530.peg.2082 or g.2530.peg.169 or g.2530.peg.1375 or g.2530.peg.1472)

10. L-alanyl-L-glutamate transport via ABC system (ALAGLUabc)
   L-alanyl-L-glutamate [extracellular space] + ATP [cytosol] + H2O [cytosol] -> ADP [cytosol] + L-alanyl-L-glutamate [cytosol] + H+ [cytosol] + phosphate [cytosol]
   Genes: (g.2530.peg.1097 or g.2530.peg.2068 or g.2530.peg.506) or (g.2530.peg.1069 or g.2530.peg.910) or (g.2530.peg.2208 or g.2530.peg.899 or g.2530.peg.1750) or (g.2530.peg.2082 or g.2530.peg.169 or g.2530.peg.1375 or g.2530.peg.1472)

11. L-alanylglycine transport via ABC system (ALAGLYabc)
   L-alanylglycine [extracellular space] + ATP [cytosol] + H2O [cytosol] -> ADP [cytosol] + L-alanylglycine [cytosol] + H+ [cytosol] + phosphate [cytosol]
   Genes: (g.2530.peg.1097 or g.2530.peg.2068 or g.2530.peg.506) or (g.2530.peg.1069 or g.2530.peg.910) or (g.2530.peg.899 or g.2530.peg.2208 or g.2530.peg.1750) or (g.2530.peg.169 or g.2530.peg.2082 or g.2530.peg.1472 or g.2530.peg.1375)

12. L-alanyl-L-histidine transport via ABC system (ALAHISabc)
   L-alanyl-L-histidine [extracellular space] + ATP [cytosol] + H2O [cytosol] -> ADP [cytosol] + L-alanyl-L-histidine [cytosol] + H+ [cytosol] + phosphate [cytosol]
   Genes: (g.2530.peg.2068 or g.2530.peg.506 or g.2530.peg.1097) or (g.2530.peg.910 or g.2530.peg.1069) or (g.2530.peg.899 or g.2530.peg.2208 or g.2530.peg.1750) or (g.2530.peg.1375 or g.2530.peg.1472 or g.2530.peg.2082 or g.2530.peg.169)

13. L-alanyl-L-leucine transport via ABC system (ALALEUabc)
   L-alanyl-L-leucine [extracellular space] + ATP [cytosol] + H2O [cytosol] -> ADP [cytosol] + L-alanyl-L-leucine [cytosol] + H+ [cytosol] + phosphate [cytosol]
   Genes: (g.2530.peg.2068 or g.2530.peg.1097 or g.2530.peg.506) or (g.2530.peg.1069 or g.2530.peg.910) or (g.2530.peg.899 or g.2530.peg.2208 or g.2530.peg.1750) or (g.2530.peg.169 or g.2530.peg.2082 or g.2530.peg.1472 or g.2530.peg.1375)

14. L-alanyl-L-threonine transport via ABC system (ALATHRabc)
   L-alanyl-L-threonine [extracellular space] + ATP [cytosol] + H2O [cytosol] -> ADP [cytosol] + L-alanyl-L-threonine [cytosol] + H+ [cytosol] + phosphate [cytosol]
   Genes: (g.2530.peg.2068 or g.2530.peg.1097 or g.2530.peg.506) or (g.2530.peg.1069 or g.2530.peg.910) or (g.2530.peg.899 or g.2530.peg.2208 or g.2530.peg.1750) or (g.2530.peg.2082 or g.2530.peg.169 or g.2530.peg.1375 or g.2530.peg.1472)

15. L-Alanine Reversible Transport via Proton Symport (ALAt2r)
   L-alanine [extracellular space] + H+ [extracellular space] <-> L-alanine [cytosol] + H+ [cytosol]

16. arbutin transport via PEP:Pyr PTS (ARBTpts)
   Arbutin [extracellular space] + Phosphoenolpyruvate [cytosol] -> Arbutin 6-phosphate [cytosol] + pyruvate [cytosol]
   Genes: unknown genes and g.2530.peg.1422

17. L-arabinose transport via ABC system (ARBabc), EC 3.6.3.17
   L-arabinose [extracellular space] + ATP [cytosol] + H2O [cytosol] -> ADP [cytosol] + L-arabinose [cytosol] + H+ [cytosol] + phosphate [cytosol]
   Genes: (g.2530.peg.153 and unknown genes or g.2530.peg.2280

18. arsenobetaine transport in via proton symport (ARSENBt2)
   Arsenobetaine [extracellular space] + H+ [extracellular space] <-> Arsenobetaine [cytosol] + H+ [cytosol]
   Genes: g.2530.peg.668

19. L-asparagine reversible transport via proton symport (ASNt2r)
   L-asparagine [extracellular space] + H+ [extracellular space] <-> L-asparagine [cytosol] + H+ [cytosol]

20. arsenite transport via diffusion (ASO3t)
   arsenite [extracellular space] <-> arsenite [cytosol]
   Genes: g.2530.peg.418

21. Arsenate transport via permease (ASO4t)
   arsenate [extracellular space] <-> arsenate [cytosol]
   Genes: g.2530.peg.418

22. L-aspartate reversible transport via proton symport (ASPt2r)
   L-aspartate(1-) [extracellular space] + H+ [extracellular space] <-> L-aspartate(1-) [cytosol] + H+ [cytosol]

23. Biotin transport via ABC system (BTNabc)
   ATP [cytosol] + Biotin [extracellular space] + H2O [cytosol] -> ADP [cytosol] + Biotin [cytosol] + H+ [cytosol] + phosphate [cytosol]
   Genes: g.2530.peg.248

24. Calcium transport via proton antiport, irreversible (CAt4i)
   calcium(2+) [extracellular space] + H+ [cytosol] -> calcium(2+) [cytosol] + H+ [extracellular space]
   Genes: unknown gene

25. cadmium transport out via ABC system (CD2abc1), EC 3.6.3.3, 3.6.3.46
   ATP [cytosol] + Cadmium [cytosol] + H2O [cytosol] -> ADP [cytosol] + Cadmium [extracellular space] + H+ [cytosol] + phosphate [cytosol]
   Genes: g.2530.peg.1390 or g.2530.peg.1715 or g.2530.peg.407

26. L-cysteinylglycine transport via ABC system (CGLYabc)
   ATP [cytosol] + L-cysteinylglycine [extracellular space] + H2O [cytosol] -> ADP [cytosol] + L-cysteinylglycine [cytosol] + H+ [cytosol] + phosphate [cytosol]
   Genes: (g.2530.peg.2068 or g.2530.peg.1097 or g.2530.peg.506) or (g.2530.peg.910 or g.2530.peg.1069) or (g.2530.peg.2208 or g.2530.peg.899 or g.2530.peg.1750) or (g.2530.peg.2082 or g.2530.peg.169 or g.2530.peg.1375 or g.2530.peg.1472)

27. CO2 Transporter via Diffusion (CO2t)
   CO2 [extracellular space] <-> CO2 [cytosol]
   Genes: unknown gene

28. cobalt transport in/out via permease (no H+) (COBALTt5)
   Co2+ [cytosol] <-> Co2+ [extracellular space]
   Genes: g.2530.peg.217

29. cytosine transport in via proton symport (CSNt2)
   cytosine [extracellular space] + H+ [extracellular space] -> cytosine [cytosol] + H+ [cytosol]

30. L-cysteine reversible transport via proton symport (CYSt2r)
   L-cysteine [extracellular space] + H+ [extracellular space] <-> L-cysteine [cytosol] + H+ [cytosol]

31. Cytidine Transport in via Proton Symport, Reversible (CYTDt2r)
   Cytidine [extracellular space] + H+ [extracellular space] <-> Cytidine [cytosol] + H+ [cytosol]

32. deoxyadenosine transport in via proton symport reversible (DADNt2r)
   2-deoxyadenosine [extracellular space] + H+ [extracellular space] <-> 2-deoxyadenosine [cytosol] + H+ [cytosol]

33. M-diaminopimelic acid ABC transport (DAPabc)
   meso-2,6-Diaminoheptanedioate [extracellular space] + ATP [cytosol] + H2O [cytosol] -> meso-2,6-Diaminoheptanedioate [cytosol] + ADP [cytosol] + H+ [cytosol] + phosphate [cytosol]
   Genes: unknown gene

34. deoxycytidine transport in via proton symport reversible (DCYTt2r)
   Deoxycytidine [extracellular space] + H+ [extracellular space] <-> Deoxycytidine [cytosol] + H+ [cytosol]

35. Dextrin uptake via ABC transporter (DEXTRINabc)
   ATP [cytosol] + Dextrin [extracellular space] + H2O [cytosol] -> ADP [cytosol] + Dextrin [cytosol] + H+ [cytosol] + phosphate [cytosol]

36. Deoxyguanosine transport via proton symport reversible (DGSNt2r)
   Deoxyguanosine [extracellular space] + H+ [extracellular space] <-> Deoxyguanosine [cytosol] + H+ [cytosol]

37. Deoxyribose transport via ABC system (DRIBabc)
   ATP [cytosol] + 2-deoxy-D-ribose [extracellular space] + H2O [cytosol] -> ADP [cytosol] + 2-deoxy-D-ribose [cytosol] + H+ [cytosol] + phosphate [cytosol]
   Genes: (g.2530.peg.820 or g.2530.peg.788 or g.2530.peg.276 or g.2530.peg.1509 or g.2530.peg.780) and unknown genes and (g.2530.peg.617 or g.2530.peg.806 or g.2530.peg.180 or g.2530.peg.1848 or g.2530.peg.1283 or g.2530.peg.221)

38. Ethanol Reversible Transport (ETOHt)
   ethanol [extracellular space] <-> ethanol [cytosol]

39. iron (II) transport via ABC system (FE2abc)
   ATP [cytosol] + Fe2+ [extracellular space] + H2O [cytosol] -> ADP [cytosol] + Fe2+ [cytosol] + H+ [cytosol] + phosphate [cytosol]
   Genes: g.2530.peg.1651

40. iron (III) transport via ABC system (FE3abc), EC 3.6.3.30
   ATP [cytosol] + Fe3+ [extracellular space] + H2O [cytosol] -> ADP [cytosol] + Fe3+ [cytosol] + H+ [cytosol] + phosphate [cytosol]
   Genes: unknown gene

41. Folate transport via proton simport (FOLt)
   Folate [extracellular space] + H+ [extracellular space] <-> Folate [cytosol] + H+ [cytosol]
   Genes: unknown gene

42. formate transport in via proton symport (FORt2r)
   Formate [extracellular space] + H+ [extracellular space] <-> Formate [cytosol] + H+ [cytosol]

43. D-fructose transport via PEP:Pyr PTS (FRUpts)
   D-Fructose [extracellular space] + Phosphoenolpyruvate [cytosol] -> D-Fructose 1-phosphate [cytosol] + pyruvate [cytosol]
   Genes: unknown genes and g.2530.peg.1422 and unknown genes

44. fumarate reversible transport via symport (FUMt2r)
   Fumarate [extracellular space] + H+ [extracellular space] <-> Fumarate [cytosol] + H+ [cytosol]
   Genes: g.2530.peg.855

45. Galactitol transport via PEP:Pyr PTS (GALTpts)
   galactitol [extracellular space] + Phosphoenolpyruvate [cytosol] -> Galactitol 1-phosphate [cytosol] + pyruvate [cytosol]
   Genes: unknown genes and g.2530.peg.1422 and unknown genes

46. D-galactose transport via ABC system (GALabc), EC 3.6.3.17
   ATP [cytosol] + D-Galactose [extracellular space] + H2O [cytosol] -> ADP [cytosol] + D-Galactose [cytosol] + H+ [cytosol] + phosphate [cytosol]
   Genes: (g.2530.peg.604 or g.2530.peg.976) and unknown gene and g.2530.peg.817

47. D-glucosamine transport via PEP:Pyr PTS (GAMpts)
   D-Glucosamine [extracellular space] + Phosphoenolpyruvate [cytosol] -> D-Glucosamine 6-phosphate [cytosol] + pyruvate [cytosol]
   Genes: g.2530.peg.1422 and unknown gene

48. Glycoaldehydye reversible transport (GCALDt)
   glycolaldehyde [extracellular space] <-> glycolaldehyde [cytosol]

49. D-glucose transport via ABC system (GLCabc), EC 3.6.3.17
   ATP [cytosol] + D-glucose [extracellular space] + H2O [cytosol] -> ADP [cytosol] + D-glucose [cytosol] + H+ [cytosol] + phosphate [cytosol]
   Genes: unknown genes and g.2530.peg.153) or g.2530.peg.2280

50. D-glucose transport via PEP:Pyr PTS (GLCpts)
   D-glucose [extracellular space] + Phosphoenolpyruvate [cytosol] -> D-Glucose 6-phosphate [cytosol] + pyruvate [cytosol]
   Genes: unknown genes and g.2530.peg.1422 and unknown genes

51. L-glutamine transport via ABC system (GLNabc), EC 3.6.3.21
   ATP [cytosol] + L-glutamine [extracellular space] + H2O [cytosol] -> ADP [cytosol] + L-glutamine [cytosol] + H+ [cytosol] + phosphate [cytosol]
   Genes: unknown gene and g.2530.peg.2015 and unknown gene

52. L-glutamine reversible transport via proton symport (GLNt2r)
   L-glutamine [extracellular space] + H+ [extracellular space] <-> L-glutamine [cytosol] + H+ [cytosol]

53. L-glutamate transport via ABC system (GLUabc), EC 3.6.3.21
   ATP [cytosol] + L-glutamate(1-) [extracellular space] + H2O [cytosol] -> ADP [cytosol] + L-glutamate(1-) [cytosol] + H+ [cytosol] + phosphate [cytosol]
   Genes: g.2530.peg.1020 or g.2530.peg.1289

54. L-glutamate transport via proton symport, reversible (GLUt2r)
   L-glutamate(1-) [extracellular space] + H+ [extracellular space] <-> L-glutamate(1-) [cytosol] + H+ [cytosol]
   Genes: g.2530.peg.2275 or g.2530.peg.329 or g.2530.peg.423 or g.2530.peg.785

55. Glycyl-L-asparagine transport via ABC system (GLYASNabc)
   ATP [cytosol] + Glycyl-L-asparagine [extracellular space] + H2O [cytosol] -> ADP [cytosol] + Glycyl-L-asparagine [cytosol] + H+ [cytosol] + phosphate [cytosol]
   Genes: (g.2530.peg.506 or g.2530.peg.2068 or g.2530.peg.1097) or (g.2530.peg.910 or g.2530.peg.1069) or (g.2530.peg.899 or g.2530.peg.2208 or g.2530.peg.1750) or (g.2530.peg.1375 or g.2530.peg.1472 or g.2530.peg.2082 or g.2530.peg.169)

56. Glycyl-L-aspartate transport via ABC system (GLYASPabc)
   ATP [cytosol] + Glycyl-L-aspartate [extracellular space] + H2O [cytosol] -> ADP [cytosol] + Glycyl-L-aspartate [cytosol] + H+ [cytosol] + phosphate [cytosol]
   Genes: (g.2530.peg.506 or g.2530.peg.2068 or g.2530.peg.1097) or (g.2530.peg.1069 or g.2530.peg.910) or (g.2530.peg.2208 or g.2530.peg.899 or g.2530.peg.1750) or (g.2530.peg.169 or g.2530.peg.2082 or g.2530.peg.1472 or g.2530.peg.1375)

57. Glycine betaine transport via proton symport, reversible (GLYBt2r)
   glycine betaine [extracellular space] + H+ [extracellular space] <-> glycine betaine [cytosol] + H+ [cytosol]
   Genes: g.2530.peg.668

58. Gly-Cys ABC transporter (GLYCYSabc)
   ATP [cytosol] + Gly-Cys [extracellular space] + H2O [cytosol] -> ADP [cytosol] + Gly-Cys [cytosol] + H+ [cytosol] + phosphate [cytosol]
   Genes: (g.2530.peg.506 or g.2530.peg.2068 or g.2530.peg.1097) or (g.2530.peg.910 or g.2530.peg.1069) or (g.2530.peg.2208 or g.2530.peg.899 or g.2530.peg.1750) or (g.2530.peg.1472 or g.2530.peg.1375 or g.2530.peg.169 or g.2530.peg.2082)

59. Glycerol Transport via Channel (GLYCt)
   Glycerol [cytosol] <-> Glycerol [extracellular space]

60. Glycyl-L-glutamine transport via ABC system (GLYGLNabc)
   ATP [cytosol] + Glycyl-L-glutamine [extracellular space] + H2O [cytosol] -> ADP [cytosol] + Glycyl-L-glutamine [cytosol] + H+ [cytosol] + phosphate [cytosol]
   Genes: (g.2530.peg.2068 or g.2530.peg.506 or g.2530.peg.1097) or (g.2530.peg.1069 or g.2530.peg.910) or (g.2530.peg.899 or g.2530.peg.2208 or g.2530.peg.1750) or (g.2530.peg.1375 or g.2530.peg.1472 or g.2530.peg.2082 or g.2530.peg.169)

61. Glycyl-L-glutamate transport via ABC system (GLYGLUabc)
   ATP [cytosol] + Glycyl-L-glutamate [extracellular space] + H2O [cytosol] -> ADP [cytosol] + Glycyl-L-glutamate [cytosol] + H+ [cytosol] + phosphate [cytosol]
   Genes: (g.2530.peg.2068 or g.2530.peg.1097 or g.2530.peg.506) or (g.2530.peg.1069 or g.2530.peg.910) or (g.2530.peg.1750 or g.2530.peg.2208 or g.2530.peg.899) or (g.2530.peg.1472 or g.2530.peg.1375 or g.2530.peg.169 or g.2530.peg.2082)

62. Transport of Glycylleucine by the Apical Pept1 Amino Acid Transporters (GLYLEUPEPT1tc)
   Glycylleucine [extracellular space] + H+ [extracellular space] -> Glycylleucine [cytosol] + H+ [cytosol]
   Genes: (g.2530.peg.506 or g.2530.peg.2068 or g.2530.peg.1097) or (g.2530.peg.1069 or g.2530.peg.910) or (g.2530.peg.899 or g.2530.peg.2208 or g.2530.peg.1750) or (g.2530.peg.1472 or g.2530.peg.1375 or g.2530.peg.169 or g.2530.peg.2082)

63. Glycyl-L-methionine transport via ABC system (GLYMETabc)
   ATP [cytosol] + Glycyl-L-methionine [extracellular space] + H2O [cytosol] -> ADP [cytosol] + Glycyl-L-methionine [cytosol] + H+ [cytosol] + phosphate [cytosol]
   Genes: (g.2530.peg.2068 or g.2530.peg.506 or g.2530.peg.1097) or (g.2530.peg.1069 or g.2530.peg.910) or (g.2530.peg.1750 or g.2530.peg.2208 or g.2530.peg.899) or (g.2530.peg.1472 or g.2530.peg.1375 or g.2530.peg.169 or g.2530.peg.2082)

64. Glycyl-L-phenylalanine transport via ABC system (GLYPHEabc)
   ATP [cytosol] + Glycylphenylalanine [extracellular space] + H2O [cytosol] -> ADP [cytosol] + Glycylphenylalanine [cytosol] + H+ [cytosol] + phosphate [cytosol]
   Genes: (g.2530.peg.506 or g.2530.peg.2068 or g.2530.peg.1097) or (g.2530.peg.1069 or g.2530.peg.910) or (g.2530.peg.899 or g.2530.peg.2208 or g.2530.peg.1750) or (g.2530.peg.1472 or g.2530.peg.1375 or g.2530.peg.169 or g.2530.peg.2082)

65. Glycyl-L-proline transport via ABC system (GLYPROabc)
   ATP [cytosol] + Glycylproline [extracellular space] + H2O [cytosol] -> ADP [cytosol] + Glycylproline [cytosol] + H+ [cytosol] + phosphate [cytosol]
   Genes: (g.2530.peg.1097 or g.2530.peg.2068 or g.2530.peg.506) or (g.2530.peg.1069 or g.2530.peg.910) or (g.2530.peg.2208 or g.2530.peg.899 or g.2530.peg.1750) or (g.2530.peg.169 or g.2530.peg.2082 or g.2530.peg.1472 or g.2530.peg.1375)

66. Glycyl-L-tyrosine transport via ABC system (GLYTYRabc)
   ATP [cytosol] + Glycyl-L-tyrosine [extracellular space] + H2O [cytosol] -> ADP [cytosol] + Glycyl-L-tyrosine [cytosol] + H+ [cytosol] + phosphate [cytosol]
   Genes: (g.2530.peg.2068 or g.2530.peg.1097 or g.2530.peg.506) or (g.2530.peg.1069 or g.2530.peg.910) or (g.2530.peg.1750 or g.2530.peg.2208 or g.2530.peg.899) or (g.2530.peg.1472 or g.2530.peg.1375 or g.2530.peg.169 or g.2530.peg.2082)

67. glycine reversible transport via sodium symport (GLYt4r)
   Glycine [extracellular space] + Sodium [extracellular space] <-> Glycine [cytosol] + Sodium [cytosol]
   Genes: g.2530.peg.199

68. Transport of Guanine (GUAt)
   Guanine [extracellular space] <-> Guanine [cytosol]

69. guanine transport in via proton symport (GUAt2)
   Guanine [extracellular space] + H+ [extracellular space] -> Guanine [cytosol] + H+ [cytosol]

70. H2O Transport via Diffusion (H2Ot)
   H2O [extracellular space] <-> H2O [cytosol]
   Genes: unknown gene

71. Heme transport via ABC system (HEMEti), EC 3.6.3.41
   ATP [cytosol] + H2O [cytosol] + Protoheme [extracellular space] -> ADP [cytosol] + H+ [cytosol] + Protoheme [cytosol] + phosphate [cytosol]
   Genes: unknown gene

72. Mercury (Hg+2) ABC transporter (HG2abc)
   ATP [cytosol] + H2O [cytosol] + Hg2+ [cytosol] -> ADP [cytosol] + H+ [cytosol] + Hg2+ [extracellular space] + phosphate [cytosol]
   Genes: g.2530.peg.1715 or g.2530.peg.407 or g.2530.peg.1390

73. L-histidine reversible transport via proton symport (HISt2r)
   H+ [extracellular space] + L-histidine [extracellular space] <-> H+ [cytosol] + L-histidine [cytosol]

74. Hypoxanthine transport irreversible (HYXNti)
   Hypoxanthine [extracellular space] -> Hypoxanthine [cytosol]
   Genes: g.2530.peg.2222

75. L-isoleucine transport via ABC system (ILEabc)
   ATP [cytosol] + H2O [cytosol] + L-isoleucine [extracellular space] -> ADP [cytosol] + H+ [cytosol] + L-isoleucine [cytosol] + phosphate [cytosol]
   Genes: g.2530.peg.1824 or g.2530.peg.1757 or g.2530.peg.1313 or g.2530.peg.1144 or g.2530.peg.1345

76. L-isoleucine reversible transport via proton symport (ILEt2r)
   H+ [extracellular space] + L-isoleucine [extracellular space] <-> H+ [cytosol] + L-isoleucine [cytosol]
   Genes: g.2530.peg.436

77. Indole transport via proton symport, reversible (INDOLEt2r)
   H+ [extracellular space] + Indole [extracellular space] <-> H+ [cytosol] + Indole [cytosol]

78. potassium proton antiporter (Kt3r)
   H+ [extracellular space] + potassium [cytosol] <-> H+ [cytosol] + potassium [extracellular space]
   Genes: g.2530.peg.1482 or (g.2530.peg.1904 or g.2530.peg.1773) or (g.2530.peg.1596 or g.2530.peg.1700)

79. L-leucine transport via ABC system (LEUabc)
   ATP [cytosol] + H2O [cytosol] + L-leucine [extracellular space] -> ADP [cytosol] + H+ [cytosol] + L-leucine [cytosol] + phosphate [cytosol]
   Genes: g.2530.peg.1824 or g.2530.peg.1757 or g.2530.peg.1313 or g.2530.peg.1144 or g.2530.peg.1345

80. L-leucine reversible transport via proton symport (LEUt2r)
   H+ [extracellular space] + L-leucine [extracellular space] <-> H+ [cytosol] + L-leucine [cytosol]
   Genes: g.2530.peg.436

81. L-lysine reversible transport via proton symport (LYSt2r)
   H+ [extracellular space] + L-lysinium(1+) [extracellular space] <-> H+ [cytosol] + L-lysinium(1+) [cytosol]

82. L-Lactate Reversible Transport via Proton Symport (L_LACt2r)
   H+ [extracellular space] + (S)-lactate [extracellular space] <-> H+ [cytosol] + (S)-lactate [cytosol]

83. maltohexaose transport via ABC system (MALTHXabc)
   ATP [cytosol] + H2O [cytosol] + Maltohexaose [extracellular space] -> ADP [cytosol] + H+ [cytosol] + Maltohexaose [cytosol] + phosphate [cytosol]
   Genes: g.2530.peg.2120

84. Maltotriose transport via ABC system (MALTTRabc), EC 3.6.3
   ATP [cytosol] + H2O [cytosol] + maltotriose [extracellular space] -> ADP [cytosol] + H+ [cytosol] + maltotriose [cytosol] + phosphate [cytosol]
   Genes: g.2530.peg.2120 and unknown genes

85. maltose transport via ABC system (MALTabc), EC 3.6.3.19
   ATP [cytosol] + H2O [cytosol] + Maltose [extracellular space] -> ADP [cytosol] + H+ [cytosol] + Maltose [cytosol] + phosphate [cytosol]
   Genes: unknown genes and g.2530.peg.153) or g.2530.peg.2280 or unknown genes and g.2530.peg.2120)

86. maltose transport via PEP:Pyr PTS (MALTpts)
   Maltose [extracellular space] + Phosphoenolpyruvate [cytosol] -> Maltose 6-phosphate [cytosol] + pyruvate [cytosol]
   Genes: unknown genes and g.2530.peg.1422

87. mannotriose transport via ABC transporter (MANTRabc)
   ATP [cytosol] + H2O [cytosol] + mannotriose (beta-1,4) [extracellular space] -> ADP [cytosol] + H+ [cytosol] + mannotriose (beta-1,4) [cytosol] + phosphate [cytosol]

88. D-mannose transport via PEP:Pyr PTS (MANpts)
   D-Mannose [extracellular space] + Phosphoenolpyruvate [cytosol] -> D-Mannose 6-phosphate [cytosol] + pyruvate [cytosol]
   Genes: unknown gene and g.2530.peg.1422 and unknown genes

89. L-methionyl-L-alanine transport via ABC system (METALAabc)
   ATP [cytosol] + H2O [cytosol] + L-methionyl-L-alanine [extracellular space] -> ADP [cytosol] + H+ [cytosol] + L-methionyl-L-alanine [cytosol] + phosphate [cytosol]
   Genes: (g.2530.peg.2068 or g.2530.peg.1097 or g.2530.peg.506) or (g.2530.peg.910 or g.2530.peg.1069) or (g.2530.peg.1750 or g.2530.peg.899 or g.2530.peg.2208) or (g.2530.peg.169 or g.2530.peg.2082 or g.2530.peg.1472 or g.2530.peg.1375)

90. D-methionine transport via ABC system (METDabc)
   ATP [cytosol] + H2O [cytosol] + D-Methionine [extracellular space] -> ADP [cytosol] + H+ [cytosol] + D-Methionine [cytosol] + phosphate [cytosol]
   Genes: unknown gene and (g.2530.peg.2148 or g.2530.peg.1897) and (g.2530.peg.1012 or g.2530.peg.2182)

91. L-methionine S-oxide transport via ABC system (METSOX1abc)
   ATP [cytosol] + H2O [cytosol] + L-Methionine Sulfoxide [extracellular space] -> ADP [cytosol] + H+ [cytosol] + L-Methionine Sulfoxide [cytosol] + phosphate [cytosol]
   Genes: (g.2530.peg.1897 or g.2530.peg.2148) and (g.2530.peg.1012 or g.2530.peg.2182) and unknown gene

92. L-methionine-S-oxide reductase, reversible (METSOXR1r)
   L-Methionine Sulfoxide + Reduced thioredoxin <-> H2O + L-methionine + Oxidized thioredoxin  (cytosol)
   Genes: g.2530.peg.317

93. L-methionine reversible transport via proton symport (METt2r)
   H+ [extracellular space] + L-methionine [extracellular space] <-> H+ [cytosol] + L-methionine [cytosol]

94. L-methionine R-oxide transport via ABC system (METSOX2abc)
   ATP [cytosol] + H2O [cytosol] + L-methionine-R-sulfoxide [extracellular space] -> ADP [cytosol] + H+ [cytosol] + L-methionine-R-sulfoxide [cytosol] + phosphate [cytosol]
   Genes: (g.2530.peg.2148 or g.2530.peg.1897) and (g.2530.peg.1012 or g.2530.peg.2182) and unknown gene

95. L-methionine transport via ABC system (METabc)
   ATP [cytosol] + H2O [cytosol] + L-methionine [extracellular space] -> ADP [cytosol] + H+ [cytosol] + L-methionine [cytosol] + phosphate [cytosol]
   Genes: (g.2530.peg.2182 or g.2530.peg.1012) and (g.2530.peg.1897 or g.2530.peg.2148) and unknown gene

96. Menaquinone Secretion/ Uptake (Menaquinone 8) (MK8t)
   Menaquinone 8 [cytosol] <-> Menaquinone 8 [extracellular space]

97. mannitol transport via PEP:Pyr PTS (MNLpts)
   D-Mannitol [extracellular space] + Phosphoenolpyruvate [cytosol] -> D-Mannitol 1-phosphate [cytosol] + pyruvate [cytosol]
   Genes: unknown gene and g.2530.peg.1422 and unknown genes

98. manganese transport in via proton symport (MNt2)
   H+ [extracellular space] + Mn2+ [extracellular space] -> H+ [cytosol] + Mn2+ [cytosol]
   Genes: unknown gene

99. Nicotinic acid transport by proton symport reversible (NACt2r)
   H+ [cytosol] + Nicotinate [cytosol] <-> H+ [extracellular space] + Nicotinate [extracellular space]

100. Sodium Proton Antiporter (H:Na Is 1:1) (NAt3_1)
   H+ [extracellular space] + Sodium [cytosol] <-> H+ [cytosol] + Sodium [extracellular space]
   Genes: g.2530.peg.695 or (g.2530.peg.695 and unknown gene)

101. Transport of Ammonium ion (NH4tb)
   Ammonium [extracellular space] <-> Ammonium [cytosol]

102. nitrate transport via ABC system (NO3abc)
   ATP [cytosol] + H2O [cytosol] + Nitrate [extracellular space] -> ADP [cytosol] + H+ [cytosol] + Nitrate [cytosol] + phosphate [cytosol]
   Genes: g.2530.peg.1795 or g.2530.peg.1923

103. O2 Transport (Diffusion) (O2t)
   O2 [extracellular space] <-> O2 [cytosol]
   Genes: unknown gene

104. Fatty Acid Transport via Diffusion (OCDCAtr)
   octadecanoate (n-C18:0) [extracellular space] <-> octadecanoate (n-C18:0) [cytosol]

105. orntithine reversible transport in via proton symport (ORNt2r)
   H+ [extracellular space] + Ornithine [extracellular space] <-> H+ [cytosol] + Ornithine [cytosol]

106. Lead (Pb+2) ABC transporter (PBt)
   ATP [cytosol] + H2O [cytosol] + Lead [cytosol] -> ADP [cytosol] + H+ [cytosol] + Lead [extracellular space] + phosphate [cytosol]
   Genes: g.2530.peg.1390 or g.2530.peg.1715 or g.2530.peg.407

107. L-phenylalanine reversible transport via proton symport (PHEt2r)
   H+ [extracellular space] + L-phenylalanine [extracellular space] <-> H+ [cytosol] + L-phenylalanine [cytosol]

108. phosphate transport via ABC system (PIabc), EC 3.6.3.27
   ATP [cytosol] + H2O [cytosol] + phosphate [extracellular space] -> ADP [cytosol] + H+ [cytosol] + 2 phosphate [cytosol]
   Genes: g.2530.peg.872 and g.2530.peg.167 and unknown gene and g.2530.peg.578

109. PIt7ir
   3 Sodium [extracellular space] + phosphate [extracellular space] -> 3 Sodium [cytosol] + phosphate [cytosol]
   Genes: g.2530.peg.1843

110. Pantothenate transport via ECF transporter (PNTOabc)
   ATP [cytosol] + H2O [cytosol] + (R)-Pantothenate [extracellular space] -> ADP [cytosol] + H+ [cytosol] + phosphate [cytosol] + (R)-Pantothenate [cytosol]

111. propionate transporter, irreversible (PPAt2)
   propionate [cytosol] -> propionate [extracellular space]

112. L-Proline Reversible Transport via Proton Symport (PROt2r)
   H+ [extracellular space] + L-proline [extracellular space] <-> H+ [cytosol] + L-proline [cytosol]

113. Putrescine-ABC transport (PTRCabc), EC 3.6.3.31
   ATP [cytosol] + H2O [cytosol] + Putrescine [extracellular space] -> ADP [cytosol] + H+ [cytosol] + phosphate [cytosol] + Putrescine [cytosol]
   Genes: unknown gene and g.2530.peg.1905 and g.2530.peg.1261 and g.2530.peg.1399 and g.2530.peg.1037 and unknown genes

114. Pyridoxamine transport via ECF transporter (PYDAMabc)
   ATP [cytosol] + H2O [cytosol] + Pyridoxamine [extracellular space] -> ADP [cytosol] + H+ [cytosol] + phosphate [cytosol] + Pyridoxamine [cytosol]

115. Pyridoxine transport via ECF transporter (PYDXNabc)
   ATP [cytosol] + H2O [cytosol] + Pyridoxine [extracellular space] -> ADP [cytosol] + H+ [cytosol] + phosphate [cytosol] + Pyridoxine [cytosol]

116. Pyridoxal transport via ECF transporter (PYDXabc)
   ATP [cytosol] + H2O [cytosol] + Pyridoxal [extracellular space] -> ADP [cytosol] + H+ [cytosol] + phosphate [cytosol] + Pyridoxal [cytosol]

117. Ubiquinone-8 uptake via ABC transporter (Q8abc)
   ATP [cytosol] + H2O [cytosol] + Ubiquinone-8 [extracellular space] -> ADP [cytosol] + H+ [cytosol] + phosphate [cytosol] + Ubiquinone-8 [cytosol]

118. raffinose transport via ABC system (import) (RAFFabc)
   ATP [cytosol] + H2O [cytosol] + Raffinose [extracellular space] -> ADP [cytosol] + H+ [cytosol] + phosphate [cytosol] + Raffinose [cytosol]

119. riboflavin transport in via proton symport reversible (RIBFLVt2r)
   H+ [extracellular space] + Riboflavin [extracellular space] <-> H+ [cytosol] + Riboflavin [cytosol]
   Genes: g.2530.peg.55

120. salicin transport via PEP:Pyr PTS (SALCpts)
   Phosphoenolpyruvate [cytosol] + Salicin [extracellular space] -> pyruvate [cytosol] + Salicin 6-phosphate [cytosol]
   Genes: unknown genes and g.2530.peg.1422 and unknown genes

121. D sorbitol transport via PEPPyr PTS (SBTpts)
   Phosphoenolpyruvate [cytosol] + D-glucitol [extracellular space] -> pyruvate [cytosol] + D-Sorbitol 6-phosphate [cytosol]
   Genes: unknown genes and g.2530.peg.1422

122. L-serine reversible transport via proton symport (SERt2r)
   H+ [extracellular space] + L-serine [extracellular space] <-> H+ [cytosol] + L-serine [cytosol]

123. Siroheme transport via ABC system (SHEMEabc)
   ATP [cytosol] + H2O [cytosol] + Siroheme [extracellular space] -> ADP [cytosol] + H+ [cytosol] + phosphate [cytosol] + Siroheme [cytosol]

124. sulfate transport in via proton symport (SO4t2)
   H+ [extracellular space] + sulfate [extracellular space] <-> H+ [cytosol] + sulfate [cytosol]
   Genes: unknown gene

125. spermidine transport via ABC system (SPMDabc), EC 3.6.3.31
   ATP [cytosol] + H2O [cytosol] + Spermidine [extracellular space] -> ADP [cytosol] + H+ [cytosol] + phosphate [cytosol] + Spermidine [cytosol]
   Genes: g.2530.peg.1905 and g.2530.peg.1399 and g.2530.peg.1261 and unknown genes and g.2530.peg.1037

126. stachyose transport via ABC system (import) (STYSabc)
   ATP [cytosol] + H2O [cytosol] + Stachyose [extracellular space] -> ADP [cytosol] + H+ [cytosol] + phosphate [cytosol] + Stachyose [cytosol]

127. succinate transport via proton symport (SUCCt2r)
   H+ [extracellular space] + Succinate [extracellular space] <-> H+ [cytosol] + Succinate [cytosol]

128. sucrose transport via PEP:Pyr PTS (SUCpts)
   Phosphoenolpyruvate [cytosol] + Sucrose [extracellular space] -> pyruvate [cytosol] + Sucrose 6-phosphate [cytosol]
   Genes: g.2530.peg.1422 and unknown genes

129. taurine transport via ABC system (TAURabc), EC 3.6.3.36
   ATP [cytosol] + H2O [cytosol] + Taurine [extracellular space] -> ADP [cytosol] + H+ [cytosol] + phosphate [cytosol] + Taurine [cytosol]
   Genes: g.2530.peg.1795 or g.2530.peg.1923

130. Thymidine Transport in via Proton Symport Reversible (THMDt2r)
   H+ [extracellular space] + Thymidine [extracellular space] <-> H+ [cytosol] + Thymidine [cytosol]

131. Thiamine Transport in via Proton Antiport (THMt3)
   H+ [cytosol] + Thiamin [extracellular space] <-> H+ [extracellular space] + Thiamin [cytosol]
   Genes: unknown gene

132. L-threonine reversible transport via proton symport (THRt2r)
   H+ [extracellular space] + L-threonine [extracellular space] <-> H+ [cytosol] + L-threonine [cytosol]

133. trehalose transport via PEP:Pyr PTS (TREpts), EC 2.7.1.69
   Phosphoenolpyruvate [cytosol] + Trehalose [extracellular space] -> pyruvate [cytosol] + alpha,alpha-Trehalose 6-phosphate [cytosol]
   Genes: unknown genes and g.2530.peg.1422 and unknown gene

134. L-tryptophan reversible transport via proton symport (TRPt2r)
   H+ [extracellular space] + L-tryptophan [extracellular space] <-> H+ [cytosol] + L-tryptophan [cytosol]

135. L-tyrosine reversible transport via proton symport (TYRt2r)
   H+ [extracellular space] + L-tyrosine [extracellular space] <-> H+ [cytosol] + L-tyrosine [cytosol]

136. uracil transport in via proton symport (URAt2)
   H+ [extracellular space] + uracil [extracellular space] -> H+ [cytosol] + uracil [cytosol]
   Genes: g.2530.peg.157

137. Uridine Transport in via Proton Symport Reversible (URIt2r)
   H+ [extracellular space] + Uridine [extracellular space] <-> H+ [cytosol] + Uridine [cytosol]

138. L-valine transport via ABC system (VALabc)
   ATP [cytosol] + H2O [cytosol] + L-valine [extracellular space] -> ADP [cytosol] + H+ [cytosol] + phosphate [cytosol] + L-valine [cytosol]
   Genes: g.2530.peg.1824 or g.2530.peg.1757 or g.2530.peg.1313 or g.2530.peg.1144 or g.2530.peg.1345

139. L-valine reversible transport via proton symport (VALt2r)
   H+ [extracellular space] + L-valine [extracellular space] <-> H+ [cytosol] + L-valine [cytosol]
   Genes: g.2530.peg.436

140. xanthine transport in via proton symport (XANt2)
   H+ [extracellular space] + Xanthine [extracellular space] -> H+ [cytosol] + Xanthine [cytosol]
   Genes: g.2530.peg.681 or g.2530.peg.979

141. zinc transport via ABC system (ZNabc), EC 3.6.3.5
   ATP [cytosol] + H2O [cytosol] + Zinc [extracellular space] -> ADP [cytosol] + H+ [cytosol] + phosphate [cytosol] + Zinc [cytosol]
   Genes: g.2530.peg.2125 and g.2530.peg.2112 and g.2530.peg.2193

142. Major Facilitator (Mfs) Tcdb:2.A.18.6.3 (r1144)
   L-glutamate(1-) [extracellular space] + Sodium [extracellular space] -> L-glutamate(1-) [cytosol] + Sodium [cytosol]
   Genes: g.2530.peg.423 or g.2530.peg.785 or g.2530.peg.329 or g.2530.peg.2275

143. Major Facilitator(MFS) TCDB:2.A.1.14.6 (r2137)
   Chloride [extracellular space] <-> Chloride [cytosol]
   Genes: unknown gene

144. Copper transport via ABC system (Cuabc), EC 3.6.3.4
   ATP [cytosol] + Cu2+ [extracellular space] + H2O [cytosol] -> ADP [cytosol] + Cu2+ [cytosol] + H+ [cytosol] + phosphate [cytosol]
   Genes: g.2530.peg.1715 or g.2530.peg.407 or g.2530.peg.1390

145. Copper export via ATPase (Cut1), EC 3.6.3, 3.6.3.4
   ATP [cytosol] + Cu2+ [cytosol] + H2O [cytosol] -> ADP [cytosol] + Cu2+ [extracellular space] + H+ [cytosol] + phosphate [cytosol]
   Genes: g.2530.peg.1390 or g.2530.peg.1715 or g.2530.peg.407

146. magnesium transport via ABC system (MG2abc), EC 3.6.3.2
   ATP [cytosol] + H2O [cytosol] + magnesium [extracellular space] -> ADP [cytosol] + H+ [cytosol] + magnesium [cytosol] + phosphate [cytosol]
   Genes: unknown gene

147. magnesium transport in/out via permease (no H+) (MGt5)
   magnesium [cytosol] <-> magnesium [extracellular space]
   Genes: g.2530.peg.2200 or g.2530.peg.217

148. D-ribose transport out via ABC system (RIBABCte)
   ATP [cytosol] + H2O [cytosol] + D-ribose [cytosol] -> ADP [cytosol] + H+ [cytosol] + phosphate [cytosol] + D-ribose [extracellular space]
   Genes: unknown genes and (g.2530.peg.276 or g.2530.peg.1509 or g.2530.peg.820 or g.2530.peg.788 or g.2530.peg.780) and (g.2530.peg.221 or g.2530.peg.180 or g.2530.peg.617 or g.2530.peg.806 or g.2530.peg.1848 or g.2530.peg.1283)

149. D-ribose transport via ABC system (RIBabc), EC 3.6.3.17
   ATP [cytosol] + H2O [cytosol] + D-ribose [extracellular space] -> ADP [cytosol] + H+ [cytosol] + phosphate [cytosol] + D-ribose [cytosol]
   Genes: (g.2530.peg.617 or g.2530.peg.806 or g.2530.peg.180 or g.2530.peg.1848 or g.2530.peg.1283 or g.2530.peg.221) and unknown gene and (g.2530.peg.780 or g.2530.peg.788 or g.2530.peg.820 or g.2530.peg.1509 or g.2530.peg.276) and unknown gene

Genes: g.2530.peg.1422, g.2530.peg.2068, g.2530.peg.1097, g.2530.peg.506, g.2530.peg.910, g.2530.peg.1069, g.2530.peg.2208, g.2530.peg.899, g.2530.peg.1750, g.2530.peg.1472, g.2530.peg.1375, g.2530.peg.169, g.2530.peg.2082, g.2530.peg.153, g.2530.peg.2280, g.2530.peg.668, g.2530.peg.418, g.2530.peg.248, g.2530.peg.1390, g.2530.peg.1715, g.2530.peg.407, g.2530.peg.217, g.2530.peg.820, g.2530.peg.788, g.2530.peg.276, g.2530.peg.1509, g.2530.peg.780, g.2530.peg.617, g.2530.peg.806, g.2530.peg.180, g.2530.peg.1848, g.2530.peg.1283, g.2530.peg.221, g.2530.peg.1651, g.2530.peg.855, g.2530.peg.604, g.2530.peg.976, g.2530.peg.817, g.2530.peg.2015, g.2530.peg.1020, g.2530.peg.1289, g.2530.peg.2275, g.2530.peg.329, g.2530.peg.423, g.2530.peg.785, g.2530.peg.199, g.2530.peg.2222, g.2530.peg.1824, g.2530.peg.1757, g.2530.peg.1313, g.2530.peg.1144, g.2530.peg.1345, g.2530.peg.436, g.2530.peg.1482, g.2530.peg.1904, g.2530.peg.1773, g.2530.peg.1596, g.2530.peg.1700, g.2530.peg.2120, g.2530.peg.2148, g.2530.peg.1897, g.2530.peg.1012, g.2530.peg.2182, g.2530.peg.317, g.2530.peg.2200, g.2530.peg.695, g.2530.peg.1795, g.2530.peg.1923, g.2530.peg.872, g.2530.peg.167, g.2530.peg.578, g.2530.peg.1843, g.2530.peg.1905, g.2530.peg.1261, g.2530.peg.1399, g.2530.peg.1037, g.2530.peg.55, g.2530.peg.157, g.2530.peg.681, g.2530.peg.979, g.2530.peg.2125, g.2530.peg.2112, g.2530.peg.2193